Citrate cycle (TCA cycle) in Mycoplasma pulmonis (strain UAB CTIP)
Subsystem of Path2Models BMID000000140323, a genome-scale metabolic model of Mycoplasma pulmonis (strain UAB CTIP). It holds 9 reactions and 5 genes.
The model assigns no subsystems; reactions are grouped by the KEGG pathway of their KEGG reaction, so a group may be only a fragment of its pathway. Arrows are two-way because the pipeline did not curate directions.

1. pyruvate:thiamin diphosphate acetaldehydetransferase (decarboxylating) (MNXR59103_i), EC 1.2.4.1, 2.2.1.6, 4.1.1.1
   H(+) + H(+) + pyruvate + Thiamine diphosphate <-> CO(2) + 2-Hydroxyethyl-ThPP  (intracellular)
   Genes: MYPU_7630 or MYPU_7640 or MYPU_0210 or MYPU_7610 or MYPU_7620
   KEGG R00014

2. R03270 (MNXR59470_i), EC 1.2.4.1
   H(+) + [Dihydrolipoyllysine-residue acetyltransferase] S-acetyldihydrolipoyllysine + Thiamine diphosphate <-> 2-Hydroxyethyl-ThPP + Enzyme N6-(lipoyl)lysine  (intracellular)
   Genes: MYPU_7630 or MYPU_7640 or MYPU_0210 or MYPU_7610 or MYPU_7620
   KEGG R03270

3. enzyme N6-(dihydrolipoyl)lysine:NAD+ oxidoreductase (MNXR60456_i), EC 1.8.1.4
   H(+) + NADH(2-) + Enzyme N6-(lipoyl)lysine <-> dihydrolipoylprotein + NAD(+)  (intracellular)
   Genes: MYPU_0210 or MYPU_7610 or MYPU_7620 or MYPU_7630 or MYPU_7640
   KEGG R07618

4. acetyl-CoA:enzyme N6-(dihydrolipoyl)lysine S-acetyltransferase (MNXR15075_i), EC 2.3.1.12
   dihydrolipoylprotein + acetyl-CoA(4-) <-> CoA + [Dihydrolipoyllysine-residue acetyltransferase] S-acetyldihydrolipoyllysine  (intracellular)
   Genes: MYPU_7620 or MYPU_0210 or MYPU_7610 or MYPU_7630 or MYPU_7640
   KEGG R02569

5. succinyl-CoA:enzyme N6-(dihydrolipoyl)lysine S-succinyltransferase (MNXR15076_i), EC 2.3.1.61
   dihydrolipoylprotein + succinyl-CoA(5-) <-> CoA + [Dihydrolipoyllysine-residue succinyltransferase] S-succinyldihydrolipoyllysine  (intracellular)
   Genes: MYPU_0210 or MYPU_7610
   KEGG R02570

6. R03316 (MNXR59473_i), EC 1.2.4.2
   [Dihydrolipoyllysine-residue succinyltransferase] S-succinyldihydrolipoyllysine + Thiamine diphosphate <-> 3-Carboxy-1-hydroxypropyl-ThPP + Enzyme N6-(lipoyl)lysine  (intracellular)
   Genes: MYPU_0210 or MYPU_7610
   KEGG R03316

7. R00621 (MNXR59171_i), EC 1.2.4.2
   2 H(+) + 2-oxoglutarate + Thiamine diphosphate <-> CO(2) + 3-Carboxy-1-hydroxypropyl-ThPP  (intracellular)
   Genes: MYPU_0210 or MYPU_7610
   KEGG R00621

8. pyruvate:ferredoxin 2-oxidoreductase (CoA-acetylating) (MNXR56605_i), EC 1.2.7.-, 1.2.7.1
   H(+) + CO(2) + reduced ferredoxin + acetyl-CoA(4-) <-> CoA + oxidized ferredoxin + pyruvate  (intracellular)
   Genes: MYPU_0210 or MYPU_7610 or MYPU_7620 or MYPU_7630 or MYPU_7640
   KEGG R01196

9. 2-oxoglutarate:ferredoxin oxidoreductase (decarboxylating) (MNXR3972_i), EC 1.2.7.3
   2 H(+) + CO(2) + 2 reduced ferredoxin + succinyl-CoA(5-) <-> CoA + 2 oxidized ferredoxin + 2-oxoglutarate  (intracellular)
   Genes: MYPU_0210 or MYPU_7610
   KEGG R01197

Genes: MYPU_7630, MYPU_7640, MYPU_0210, MYPU_7610, MYPU_7620